One subsystem of RA6 (SystemsBioinformatics/pub-data), a genome-scale metabolic model of Pseudomonas putida KT2440: 3 reactions and 1 gene.

1. R07809_c, EC 3.2.1.52
   H2O + G13074 <=> N-Acetyl-D-glucosamine + G01391  (system)
   Genes: PP_2145

2. R10831, EC 3.2.1.52
   H2O + G00711 <=> N-Acetyl-D-glucosamine + G10008  (system)
   Genes: PP_2145

3. R07810_c, EC 3.2.1.52
   H2O + G13073 <=> N-Acetyl-D-glucosamine 6-sulfate + G01391  (system)
   Genes: PP_2145

Subsystem: Glycosaminoglycan degradation